One subsystem of 2702.177 (emmamglass/Gardnerella_Pangenome), a genome-scale metabolic model of Gardnerella vaginalis: 8 reactions and 7 genes.
The model file names no subsystems; reactions are grouped by the subsystem or pathway that their identifiers have in BiGG, VMH, KEGG or MetaCyc, so a group may be only a fragment of its pathway.
Gene identifiers with a prefix, such as gva:HMPREF0424_1043, appear to be sequence matches in KEGG and can belong to other species.

- 2 Pyruvate + H+ => CO2 + ALCTT in the cytosol. Acetolactate Synthase (EC 2.2.1.6), encoded by gva:HMPREF0424_1043.
- Pantoate + NADP <=> 2-Dehydropantoate + NADPH + H+ in the cytosol. (R)-Pantoate:NADP+ 2-oxidoreductase (EC 1.1.1.169), encoded by gva:HMPREF0424_1333.
- apo-ACP + CoA <=> Adenosine 3-5-bisphosphate + ACP in the cytosol. CoA:apo-[acyl-carrier-protein] pantetheinephosphotransferase (EC 2.7.8.-, 2.7.8.7), encoded by gva:HMPREF0424_1194.
- Pantetheine + ATP <=> Phosphopantetheine + ADP + H+ in the cytosol. ATP:pantothenate 4'-phosphotransferase (EC 2.7.1.33, 2.7.1.34), encoded by gva:HMPREF0424_1063.
- Phosphopantetheine + ATP => PPi + Dephospho-CoA in the cytosol. Pantetheine-Phosphate Adenylyltransferase (EC 2.7.7.3), encoded by gva:HMPREF0424_0332.
- Dephospho-CoA + ATP => ADP + CoA + H+ in the cytosol. Dephospho-Coa Kinase (EC 2.7.1.24), encoded by gvh:HMPREF9231_0594 or gva:HMPREF0424_0605.
- PAN + ATP <=> 4-phosphopantothenate + ADP + H+ in the cytosol. ATP:pantothenate 4'-phosphotransferase (EC 2.7.1.33), encoded by gva:HMPREF0424_1063.
- N-Pantothenoylcysteine + ATP <=> (R)-4'-Phosphopantothenoyl-L-cysteine + ADP + H+ in the cytosol. ATP:pantothenate 4'-phosphotransferase (EC 2.7.1.33), encoded by gva:HMPREF0424_1063.

Genes: gva:HMPREF0424_1043, gva:HMPREF0424_1333, gvh:HMPREF9231_0594, gva:HMPREF0424_0605, gva:HMPREF0424_0332, gva:HMPREF0424_1194, gva:HMPREF0424_1063

Subsystem: Pantothenate and CoA biosynthesis